Tyrosine metabolism - Bifidobacterium longum subsp. longum JDM301
KEGG pathway bll00350
Organism: Bifidobacterium longum subsp. longum JDM301 (Prokaryotes > Bacteria > Actinomycetota > Bifidobacterium)
Projected from a reference pathway through KEGG orthologs, so not all of it need apply to this organism.
Class: Metabolism > Amino acid metabolism

Reactions
* L-Tyrosine <=> 3-(4-Hydroxyphenyl)pyruvate. L-Tyrosine + 2-Oxoglutarate <=> 3-(4-Hydroxyphenyl)pyruvate + L-Glutamate (R00734, EC 2.6.1.1, 2.6.1.9). Catalysed by aspartate aminotransferase: BLJ_1824; histidinol-phosphate aminotransferase: BLJ_1329; aspartate aminotransferase: BLJ_0962.
* 3,4-Dihydroxyphenylethyleneglycol <=> 3,4-Dihydroxymandelaldehyde. 3,4-Dihydroxyphenylethyleneglycol + NAD+ <=> 3,4-Dihydroxymandelaldehyde + NADH + H+ (R04880, EC 1.1.1.1). Catalysed by acetaldehyde dehydrogenase / alcohol dehydrogenase: BLJ_1756.
